Pathway: 2-Oxocarboxylic acid metabolism - Gloeocapsopsis dulcis
KEGG pathway gdu01210
Organism: Gloeocapsopsis dulcis (Prokaryotes > Bacteria > Cyanobacteriota > Gloeocapsopsis)
Derived from the reference map by orthology, which does not show that the pathway is active here.
Class: Pathway map

Valine/isoleucine biosynthesis, pyruvate => valine / 2-oxobutanoate => isoleucine (module M00019, complete in this genome)
1) Pyruvate => (S)-2-Acetolactate. (S)-2-Acetolactate + CO2 <=> 2 Pyruvate (R00226, EC 2.2.1.6). Catalysed by acetolactate synthase I/II/III large subunit: P0S91_02855, ilvB (P0S91_04830); acetolactate synthase I/III small subunit: ilvN (P0S91_05880).
2) (S)-2-Acetolactate <=> 3-Hydroxy-3-methyl-2-oxobutanoic acid (R05071, EC 1.1.1.86). Catalysed by ketol-acid reductoisomerase: ilvC (P0S91_00180).
3) 3-Hydroxy-3-methyl-2-oxobutanoic acid => (R)-2,3-Dihydroxy-3-methylbutanoate. (R)-2,3-Dihydroxy-3-methylbutanoate + NADP+ <=> 3-Hydroxy-3-methyl-2-oxobutanoic acid + NADPH + H+ (R04440, EC 1.1.1.86). Catalysed by ketol-acid reductoisomerase: ilvC.
- Alternative to steps 2-3: (S)-2-Acetolactate => (R)-2,3-Dihydroxy-3-methylbutanoate. (R)-2,3-Dihydroxy-3-methylbutanoate + NADP+ <=> (S)-2-Acetolactate + NADPH + H+ (R04439, EC 1.1.1.86). Catalysed by ketol-acid reductoisomerase: ilvC.
4) (R)-2,3-Dihydroxy-3-methylbutanoate => 3-Methyl-2-oxobutanoic acid. (R)-2,3-Dihydroxy-3-methylbutanoate <=> 3-Methyl-2-oxobutanoic acid + H2O (R04441, EC 4.2.1.9). Catalysed by dihydroxy-acid dehydratase: ilvD (P0S91_14630), ilvD (P0S91_16955).
5) 3-Methyl-2-oxobutanoic acid <=> L-Valine. L-Valine + 2-Oxoglutarate <=> 3-Methyl-2-oxobutanoic acid + L-Glutamate (R01214, EC 2.6.1.42). Catalysed by branched-chain amino acid aminotransferase: P0S91_12635.
6) New starting compound: 2-Oxobutanoate => (S)-2-Aceto-2-hydroxybutanoate. Pyruvate + 2-Oxobutanoate <=> (S)-2-Aceto-2-hydroxybutanoate + CO2 (R08648, EC 2.2.1.6). Catalysed by acetolactate synthase I/II/III large subunit: P0S91_02855, ilvB; acetolactate synthase I/III small subunit: ilvN.
7) (S)-2-Aceto-2-hydroxybutanoate <=> (R)-3-Hydroxy-3-methyl-2-oxopentanoate (R05069, EC 1.1.1.86). Catalysed by ketol-acid reductoisomerase: ilvC.
8) (R)-3-Hydroxy-3-methyl-2-oxopentanoate => (R)-2,3-Dihydroxy-3-methylpentanoate. (R)-2,3-Dihydroxy-3-methylpentanoate + NADP+ <=> (R)-3-Hydroxy-3-methyl-2-oxopentanoate + NADPH + H+ (R05068, EC 1.1.1.86). Catalysed by ketol-acid reductoisomerase: ilvC.
9) (R)-2,3-Dihydroxy-3-methylpentanoate => (S)-3-Methyl-2-oxopentanoic acid. (R)-2,3-Dihydroxy-3-methylpentanoate <=> (S)-3-Methyl-2-oxopentanoic acid + H2O (R05070, EC 4.2.1.9). Catalysed by dihydroxy-acid dehydratase: ilvD.
10) (S)-3-Methyl-2-oxopentanoic acid <=> L-Isoleucine. L-Isoleucine + 2-Oxoglutarate <=> (S)-3-Methyl-2-oxopentanoic acid + L-Glutamate (R02199, EC 2.6.1.42). Catalysed by branched-chain amino acid aminotransferase: P0S91_12635.

Citrate cycle, first carbon oxidation, oxaloacetate => 2-oxoglutarate (module M00010, complete in this genome)
1) Oxaloacetate + Acetyl-CoA => Citrate. Citrate + CoA <=> Acetyl-CoA + H2O + Oxaloacetate (R00351, EC 2.3.3.1, 2.3.3.5). Catalysed by citrate synthase: P0S91_14125.
2) Citrate => Isocitrate. Citrate <=> cis-Aconitate + H2O (R01325, EC 4.2.1.3). Catalysed by aconitate hydratase 2 / 2-methylisocitrate dehydratase: acnB (P0S91_08715). Then: Isocitrate <=> cis-Aconitate + H2O (R01900, EC 4.2.1.3). Catalysed by aconitate hydratase 2 / 2-methylisocitrate dehydratase: acnB. Alternatively: Citrate <=> Isocitrate (R01324, EC 4.2.1.3). Catalysed by aconitate hydratase 2 / 2-methylisocitrate dehydratase: acnB.
3) Isocitrate => 2-Oxoglutarate. Isocitrate + NADP+ <=> Oxalosuccinate + NADPH + H+ (R01899, EC 1.1.1.42). Catalysed by isocitrate dehydrogenase: P0S91_25240. Then: Oxalosuccinate <=> 2-Oxoglutarate + CO2 (R00268, EC 1.1.1.42). Catalysed by isocitrate dehydrogenase: P0S91_25240. Alternatively: Isocitrate + NADP+ <=> 2-Oxoglutarate + CO2 + NADPH + H+ (R00267, EC 1.1.1.42). Catalysed by isocitrate dehydrogenase: P0S91_25240.

Ornithine biosynthesis, glutamate => ornithine (module M00028, complete in this genome)
1) L-Glutamate => N-Acetyl-L-glutamate. Acetyl-CoA + L-Glutamate <=> CoA + N-Acetyl-L-glutamate (R00259, EC 2.3.1.1). Catalysed by amino-acid N-acetyltransferase: P0S91_14950; glutamate N-acetyltransferase / amino-acid N-acetyltransferase: argJ (P0S91_24745).
2) N-Acetyl-L-glutamate => N-Acetyl-L-glutamate 5-phosphate. ATP + N-Acetyl-L-glutamate <=> ADP + N-Acetyl-L-glutamate 5-phosphate (R02649, EC 2.7.2.8). Catalysed by acetylglutamate kinase: argB (P0S91_22520).
3) N-Acetyl-L-glutamate 5-phosphate => N-Acetyl-L-glutamate 5-semialdehyde. N-Acetyl-L-glutamate 5-semialdehyde + Orthophosphate + NADP+ <=> N-Acetyl-L-glutamate 5-phosphate + NADPH + H+ (R03443, EC 1.2.1.38). Catalysed by N-acetyl-gamma-glutamyl-phosphate reductase: argC (P0S91_21560).
4) N-Acetyl-L-glutamate 5-semialdehyde => N-Acetylornithine. N-Acetylornithine + 2-Oxoglutarate <=> N-Acetyl-L-glutamate 5-semialdehyde + L-Glutamate (R02283, EC 2.6.1.11). Catalysed by acetylornithine/N-succinyldiaminopimelate aminotransferase: P0S91_14900.
5) N-Acetylornithine => L-Ornithine. N-Acetylornithine + L-Glutamate <=> L-Ornithine + N-Acetyl-L-glutamate (R02282, EC 2.3.1.35). Catalysed by glutamate N-acetyltransferase / amino-acid N-acetyltransferase: argJ.

Leucine biosynthesis, 2-oxoisovalerate => 2-oxoisocaproate (module M00432, complete in this genome)
1) 3-Methyl-2-oxobutanoic acid + Acetyl-CoA => alpha-Isopropylmalate. alpha-Isopropylmalate + CoA <=> Acetyl-CoA + 3-Methyl-2-oxobutanoic acid + H2O (R01213, EC 2.3.3.13). Catalysed by 2-isopropylmalate synthase: cimA (P0S91_12925), P0S91_16140.
2) alpha-Isopropylmalate => (2R,3S)-3-Isopropylmalate. alpha-Isopropylmalate <=> 2-Isopropylmaleate + H2O (R03968, EC 4.2.1.33). Catalysed by 3-isopropylmalate/(R)-2-methylmalate dehydratase large subunit: P0S91_05520; 3-isopropylmalate/(R)-2-methylmalate dehydratase small subunit: P0S91_09950. Then: (2R,3S)-3-Isopropylmalate <=> 2-Isopropylmaleate + H2O (R04001, EC 4.2.1.33). Catalysed by 3-isopropylmalate/(R)-2-methylmalate dehydratase large subunit: P0S91_05520; 3-isopropylmalate/(R)-2-methylmalate dehydratase small subunit: P0S91_09950.
3) (2R,3S)-3-Isopropylmalate => 4-Methyl-2-oxopentanoate. (2R,3S)-3-Isopropylmalate + NAD+ <=> (2S)-2-Isopropyl-3-oxosuccinate + NADH + H+ (R04426, EC 1.1.1.85). Catalysed by 3-isopropylmalate dehydrogenase: leuB (P0S91_22415). Then: 4-Methyl-2-oxopentanoate + CO2 <=> (2S)-2-Isopropyl-3-oxosuccinate (R01652). Non-enzymatic.

Isoleucine biosynthesis, pyruvate => 2-oxobutanoate (module M00535, partly present)
1) Pyruvate => (R)-2-Methylmalate. Reaction R07399. No gene is listed for this step.
2) (R)-2-Methylmalate => 2-Methylmaleate. (R)-2-Methylmalate <=> 2-Methylmaleate + H2O (R03896, EC 4.2.1.35). Catalysed by 3-isopropylmalate/(R)-2-methylmalate dehydratase large subunit: P0S91_05520; 3-isopropylmalate/(R)-2-methylmalate dehydratase small subunit: P0S91_09950.
3) 2-Methylmaleate => D-erythro-3-Methylmalate. 2-Methylmaleate + H2O <=> D-erythro-3-Methylmalate (R03898, EC 4.2.1.35). Catalysed by 3-isopropylmalate/(R)-2-methylmalate dehydratase large subunit: P0S91_05520; 3-isopropylmalate/(R)-2-methylmalate dehydratase small subunit: P0S91_09950.
4) D-erythro-3-Methylmalate => 2-Oxobutanoate. 2-Oxobutanoate + CO2 + NADH + H+ <=> D-erythro-3-Methylmalate + NAD+ (R00994, EC 1.1.1.85). Catalysed by 3-isopropylmalate dehydrogenase: leuB.

Further reactions
- L-Aspartate => 4-Phospho-L-aspartate. ATP + L-Aspartate <=> ADP + 4-Phospho-L-aspartate (R00480, EC 2.7.2.4). Catalysed by aspartate kinase: P0S91_18605.
- 4-Phospho-L-aspartate => L-Aspartate 4-semialdehyde. L-Aspartate 4-semialdehyde + Orthophosphate + NADP+ <=> 4-Phospho-L-aspartate + NADPH + H+ (R02291, EC 1.2.1.11). Catalysed by aspartate-semialdehyde dehydrogenase: P0S91_11220.
- Links 2-Oxoglutarate + L-Phenylalanine and L-Glutamate + Phenylpyruvate. L-Phenylalanine + 2-Oxoglutarate <=> Phenylpyruvate + L-Glutamate (R00694, EC 2.6.1.1). Catalysed by aspartate aminotransferase: P0S91_03155.
- Links 2-Oxoglutarate + L-Tyrosine and L-Glutamate + 3-(4-Hydroxyphenyl)pyruvate. L-Tyrosine + 2-Oxoglutarate <=> 3-(4-Hydroxyphenyl)pyruvate + L-Glutamate (R00734, EC 2.6.1.1). Catalysed by aspartate aminotransferase: P0S91_03155.
- 2-Oxoglutarate => Succinyl-CoA. 2-Oxoglutarate + CoA + NAD+ <=> Succinyl-CoA + CO2 + NADH + H+ (R08549, EC 1.2.1.105). Catalysed by dihydrolipoyl dehydrogenase: lpdA (P0S91_03110).
- 2-Oxoadipate => Glutaryl-CoA. 2-Oxoadipate + CoA + NAD+ <=> Glutaryl-CoA + CO2 + NADH + H+ (R01933, EC 1.2.1.-). Catalysed by dihydrolipoyl dehydrogenase: lpdA.
- Pyruvate => Acetyl-CoA. Pyruvate + CoA + NAD+ <=> Acetyl-CoA + CO2 + NADH + H+ (R00209, EC 1.2.1.104). Catalysed by pyruvate dehydrogenase E1 component subunit alpha: pdhA (P0S91_18235); pyruvate dehydrogenase E1 component subunit beta: P0S91_03770; dihydrolipoyl dehydrogenase: lpdA; pyruvate dehydrogenase E2 component (dihydrolipoyllysine-residue acetyltransferase): P0S91_05825.
- 3-Methyl-2-oxobutanoic acid => 2-Methylpropanoyl-CoA. 3-Methyl-2-oxobutanoic acid + CoA + NAD+ <=> 2-Methylpropanoyl-CoA + CO2 + NADH + H+ (R01210, EC 1.2.1.25). Catalysed by dihydrolipoyl dehydrogenase: lpdA.
- 2-Oxobutanoate <=> (S)-2-Aminobutanoate. (S)-2-Aminobutanoate + 2-Oxoglutarate <=> 2-Oxobutanoate + L-Glutamate (R10991, EC 2.6.1.42). Catalysed by branched-chain amino acid aminotransferase: P0S91_12635.
- (S)-3-Methyl-2-oxopentanoic acid => (S)-2-Methylbutanoyl-CoA. (S)-3-Methyl-2-oxopentanoic acid + CoA + NAD+ <=> (S)-2-Methylbutanoyl-CoA + CO2 + NADH + H+ (R03171, EC 1.2.1.25). Catalysed by dihydrolipoyl dehydrogenase: lpdA.
- Oxaloacetate <=> L-Aspartate. L-Aspartate + 2-Oxoglutarate <=> Oxaloacetate + L-Glutamate (R00355, EC 2.6.1.1). Catalysed by aspartate aminotransferase: P0S91_03155.
- alpha-Isopropylmalate => (2R,3S)-3-Isopropylmalate. (2R,3S)-3-Isopropylmalate <=> alpha-Isopropylmalate (R10170, EC 4.2.1.33). Catalysed by 3-isopropylmalate/(R)-2-methylmalate dehydratase large subunit: P0S91_05520; 3-isopropylmalate/(R)-2-methylmalate dehydratase small subunit: P0S91_09950.
- (2R,3S)-3-Isopropylmalate => 4-Methyl-2-oxopentanoate. (2R,3S)-3-Isopropylmalate + NAD+ <=> 4-Methyl-2-oxopentanoate + CO2 + NADH + H+ (R10052, EC 1.1.1.85). Catalysed by 3-isopropylmalate dehydrogenase: leuB.
- 4-Methyl-2-oxopentanoate <=> L-Leucine. L-Leucine + 2-Oxoglutarate <=> 4-Methyl-2-oxopentanoate + L-Glutamate (R01090, EC 2.6.1.42). Catalysed by branched-chain amino acid aminotransferase: P0S91_12635.
- 4-Methyl-2-oxopentanoate => 3-Methylbutanoyl-CoA. 4-Methyl-2-oxopentanoate + CoA + NAD+ <=> 3-Methylbutanoyl-CoA + CO2 + NADH + H+ (R01651, EC 1.2.1.25). Catalysed by dihydrolipoyl dehydrogenase: lpdA.
- L-Alanine <=> Pyruvate. L-Alanine + Glyoxylate <=> Pyruvate + Glycine (R00369, EC 2.6.1.44). Catalysed by alanine-glyoxylate transaminase / serine-glyoxylate transaminase / serine-pyruvate transaminase: P0S91_23390.
- 2-(2'-Methylthio)ethylmalic acid <=> 3-(2'-Methylthio)ethylmalic acid (R08620, EC 4.2.1.170). Catalysed by 3-isopropylmalate/(R)-2-methylmalate dehydratase large subunit: P0S91_05520.
- Links 2-Oxo-5-methylthiopentanoic acid and Homomethionine. 2-Oxo-5-methylthiopentanoic acid + L-Amino acid <=> Homomethionine + 2-Oxo acid (R08622, EC 2.6.1.-). Catalysed by branched-chain amino acid aminotransferase: P0S91_12635.
- 2-(3'-Methylthio)propylmalic acid <=> 3-(3'-Methylthio)propylmalic acid (R08624, EC 4.2.1.170). Catalysed by 3-isopropylmalate/(R)-2-methylmalate dehydratase large subunit: P0S91_05520.
- Links 2-Oxo-6-methylthiohexanoic acid and Dihomomethionine. 2-Oxo-6-methylthiohexanoic acid + L-Amino acid <=> Dihomomethionine + 2-Oxo acid (R08626, EC 2.6.1.-). Catalysed by branched-chain amino acid aminotransferase: P0S91_12635.
- 2-(4'-Methylthio)butylmalic acid <=> 3-(4'-Methylthio)butylmalic acid (R08628, EC 4.2.1.170). Catalysed by 3-isopropylmalate/(R)-2-methylmalate dehydratase large subunit: P0S91_05520.
- 2-(5'-Methylthio)pentylmalic acid <=> 3-(5'-Methylthio)pentylmalic acid (R08634, EC 4.2.1.170). Catalysed by 3-isopropylmalate/(R)-2-methylmalate dehydratase large subunit: P0S91_05520.
- 2-(6'-Methylthio)hexylmalic acid <=> 3-(6'-Methylthio)hexylmalic acid (R08641, EC 4.2.1.170). Catalysed by 3-isopropylmalate/(R)-2-methylmalate dehydratase large subunit: P0S91_05520.
- 2-(7'-Methylthio)heptylmalic acid <=> 3-(7'-Methylthio)heptylmalic acid (R08645, EC 4.2.1.170). Catalysed by 3-isopropylmalate/(R)-2-methylmalate dehydratase large subunit: P0S91_05520.

Modules complete in this genome
- Valine/isoleucine biosynthesis, pyruvate => valine / 2-oxobutanoate => isoleucine (M00019)
- Ornithine biosynthesis, glutamate => ornithine (M00028)
- Citrate cycle, first carbon oxidation, oxaloacetate => 2-oxoglutarate (M00010)
- Leucine biosynthesis, 2-oxoisovalerate => 2-oxoisocaproate (M00432)
- Pyruvate oxidation, pyruvate => acetyl-CoA (M00307)
